AGORA2 Salmonella enterica subsp enterica serovar Heidelberg str 41573: Sphingolipid metabolism
Organism: Salmonella enterica subsp enterica serovar Heidelberg str 41573
7 reactions and 6 genes.

1. N-Acetyl-D-galactosaminyl-(N-acetylneuraminyl)-D-galactosyl-D-glucosylceramide Hydrolase (AGAGGCERH)
   N-Acetyl-D-galactosaminyl-1,4-beta-N-acetylneuraminyl-2,3-alpha-D- galactosyl-1,4-beta-D-glucosylceramide + H2O ⇌ N-acetylneuraminate + GA2  (cytosol)
   Genes: WP_000871543.1 or SEEH1573_RS44005

2. (N-Acetylneuraminyl)-D-galactosyl-D-glucosylceramide hydrolase (DGALGCH)
   beta-D-Galactosyl-1,4-beta-D-glucosylceramide + N-acetylneuraminate ⇌ alpha-N-acetylneuraminosyl-(2->3)-beta-D-galactosyl-(1->4)-beta-D-glucosylceramide(1-) + H2O  (cytosol)
   Genes: SEEH1573_RS44005 or WP_000871543.1

3. Sialidase, Cytosol (Neu2) (NEU21)
   N-acetylneuraminosyl-D-galactosyl-N-acetyl-D-galactosaminyl-(N-acetylneuraminosyl)-D-galactosyl-D-glucosylceramide dianion + H2O → N-acetylneuraminate + ganglioside GM1  (cytosol)
   Genes: SEEH1573_RS44005 or WP_000871543.1

4. S-Adenosyl-L-Methionine:Methylethanolamine Phosphate N-Methyltransferase (r0788), EC 2.1.1.103
   N-methylethanolaminium phosphate(1-) + S-Adenosyl-L-methionine ⇌ Phosphodimethylethanolamine + S-Adenosyl-L-homocysteine + 2 H+  (cytosol)
   Genes: WP_000138954.1

5. S-Adenosyl-L-Methionine:Phosphodimethylethanolamine N-Methyltransferase (r0789), EC 2.1.1.103
   Phosphodimethylethanolamine + S-Adenosyl-L-methionine ⇌ S-Adenosyl-L-homocysteine + choline phosphate(1-)  (cytosol)
   Genes: WP_000138954.1

6. Sphingomyelin Phosphodiesterase (HMR_0795), EC 3.1.4.12
   H2O + sphingomyelin betaine → choline phosphate(1-) + N-acylsphingosine + H+  (cytosol)
   Genes: SEEH1573_RS48175 or WP_000589397.1

7. Sphingomyelin Synthase (Homo Sapiens) (SMS)
   N-acylsphingosine + Phosphatidylcholine → diglyceride + sphingomyelin betaine  (cytosol)
   Genes: WP_000458893.1